AGORA2 Acinetobacter junii CIP 107470: Steroid metabolism
Organism: Acinetobacter junii CIP 107470
3 reactions and 6 genes.

1. 5alpha-cholestan-3-one:NADP+ delta7-oxidoreductase
   5alpha-Cholestan-3-one + NADP+ ⇌ 4-Cholesten-3-one + H+ + NADPH  (cytosol)
   Genes: WP_004911189.1

2. 3alpha,7alpha,24-trihydroxy-5beta-cholestanoyl-CoA oxidoreductase (NAD)
   25(S)-trihydroxycoprostanoyl-CoA + NAD+ ⇌ 3a,7a-Dihydroxy-5b-24-oxocholestanoyl-CoA + H+ + NADH  (cytosol)
   Genes: F953_RS16895 or WP_004908834.1 or F953_RS03565 or F953_RS14855

3. ergosterol:NADP+ D24(241)-oxidoreductase
   Ergosterol + NADP+ ⇌ Ergosta-5,7,22,24,(28)-tetraen-3beta-ol + H+ + NADPH  (cytosol)
   Genes: WP_004912314.1